Methane metabolism in Ehrlichia chaffeensis str. West Paces
Subsystem of 1249650.3 (emmamglass/PATHGENN), a genome-scale metabolic model of Ehrlichia chaffeensis str. West Paces. It holds 4 reactions and 4 genes.
The model file names no subsystems; reactions are grouped by the subsystem or pathway that their identifiers have in BiGG, VMH, KEGG or MetaCyc, so a group may be only a fragment of its pathway.
Gene identifiers with a prefix, such as ech:ECH_0097, appear to be sequence matches in KEGG and can belong to other species.

1. Fructose-Bisphosphate Aldolase, Putative, EC 4.1.2.13
   Glycerone-phosphate + Glyceraldehyde3-phosphate <-> D-fructose-1,6-bisphosphate  (cytosol)
   Genes: ech:ECH_0097

2. Fructose-1,6-Bisphosphatase, Putative / D-Fructose-1,6-Bisphosphate 1-Phosphohydrolase, Putative / Fbpase, Putative, EC 3.1.3.11
   H2O + D-fructose-1,6-bisphosphate <-> Phosphate + D-fructose-6-phosphate  (cytosol)
   Genes: ech:ECH_0356

3. Formate dehydrogenase (NADP+), EC 1.17.1.10, 1.2.1.43
   NADP + Formate -> NADPH + CO2  (cytosol)
   Genes: dao:Desac_2111

4. 5,10-methylenetetrahydromethanopterin:glycine hydroxymethyltransferase, EC 2.1.2.-, 2.1.2.1
   H4MPT + L-Serine <-> 5,10-Methylenetetrahydromethanopterin + H2O + Glycine  (cytosol)
   Genes: ech:ECH_0311

Genes: ech:ECH_0097, dao:Desac_2111, ech:ECH_0356, ech:ECH_0311